Cardiolipin Biosynthesis CL(18:2(9Z,12Z)/22:5(7Z,10Z,13Z,16Z,19Z)/16:0/20:2(11Z,14Z)) (SMP0218682)

Organism: Homo sapiens
Category: Metabolite Pathway / Metabolic

Description
Cardiolipin (CL) is an important component of the inner mitochondrial membrane where it constitutes about 20% of the total lipid composition. It is essential for the optimal function of numerous enzymes that are involved in mitochondrial energy metabolism (Wikipedia). Cardiolipin biosynthesis occurs mainly in the mitochondria, but there also exists an alternative synthesis route for CDP-diacylglycerol that takes place in the endoplasmic reticulum. This second route may supplement this pathway. All membrane-localized enzymes are coloured dark green in the image. First, dihydroxyacetone phosphate (or glycerone phosphate) from glycolysis is used by the cytosolic enzyme glycerol-3-phosphate dehydrogenase [NAD(+)] to synthesize sn-glycerol 3-phosphate. Second, the mitochondrial outer membrane enzyme glycerol-3-phosphate acyltransferase esterifies an acyl-group to the sn-1 position of sn-glycerol 3-phosphate to form 1-acyl-sn-glycerol 3-phosphate (lysophosphatidic acid or LPA). Third, the enzyme 1-acyl-sn-glycerol-3-phosphate acyltransferase converts LPA into phosphatidic acid (PA or 1,2-diacyl-sn-glycerol 3-phosphate) by esterifying an acyl-group to the sn-2 position of the glycerol backbone. PA is then transferred to the inner mitochondrial membrane to continue cardiolipin synthesis. Fourth, magnesium-dependent phosphatidate cytidylyltransferase catalyzes the conversion of PA into CDP-diacylglycerol. Fifth, CDP-diacylglycerol--glycerol-3-phosphate 3-phosphatidyltransferase synthesizes phosphatidylglycerophosphate (PGP). Sixth, phosphatidylglycerophosphatase and protein-tyrosine phosphatase dephosphorylates PGP to form phosphatidylglycerol (PG). Last, cardiolipin synthase catalyzes the synthesis of cardiolipin by transferring a phosphatidyl group from a second CDP-diacylglycerol to PG. It requires a divalent metal cation cofactor.

References
PMID 16678169, PMID 21173190, PMID 22409430, PMID 16460752, PMID 24549054, PMID 7772607, PMID 14702039, PMID 17974005